One subsystem of AGORA2 Escherichia coli DEC13C, a genome-scale metabolic model of Escherichia coli DEC13C, version 2.01: 6 reactions and 13 genes.

- NAD+ + All-trans-Retinol <-> H+ + NADH + All-trans-Retinal in the cytosol. Retinol Dehydrogenase (All-Trans) (EC 1.1.1.1, 1.1.1.105), encoded by WP_001345756.1 or BC76_RS00630 or BC76_RS04480 or BC76_RS03065 or BC76_RS15830 or WP_000737353.1 or BC76_RS22325 or BC76_RS17200. Rhea 21287; KEGG R02124; MetaNetX MNXR103439.
- H2O + NAD+ + All-trans-Retinal -> 2 H+ + NADH + all-trans-retinoate in the cytosol. Retinal Dehydrogenase (EC 1.2.1.36), encoded by WP_000138636.1 or BC76_RS16255. Rhea 42083; KEGG R02123; MetaNetX MNXR103412.
- All-trans-Retinol <-> 11-cis-retinol in the cytosol. Retinol Isomerase (11-Cis) (EC 5.2.1.7), encoded by WP_001216325.1. MetaNetX MNXR104002.
- Palmitoyl-CoA (n-C16:0CoA) + 11-cis-retinol <-> 11-Cis-Retinyl-Palmitate + CoA in the cytosol. Long-Chain-Alcohol O-Fatty-Acyltransferase (EC 2.3.1.75, 2.3.1.76, 2.3.1.135), encoded by BC76_RS11140 or WP_000086722.1. KEGG R08381.
- Acyl coenzyme A + All-trans-Retinol <-> Retinyl Ester + CoA + H+ in the cytosol. Acyl-CoA:retinol O-acyltransferase, encoded by BC76_RS11140 or WP_000086722.1.
- 9-cis-Retinal + H2O + NAD+ <-> 9-cis-retinoate + 2 H+ + NADH in the cytosol. retinal:NAD+ oxidoreductase, encoded by WP_000138636.1 or BC76_RS16255.

Genes: BC76_RS11140, WP_000086722.1, WP_000138636.1, BC76_RS16255, WP_001345756.1, BC76_RS00630, BC76_RS04480, BC76_RS03065, BC76_RS15830, WP_000737353.1, BC76_RS22325, BC76_RS17200, WP_001216325.1

Subsystem: Vitamin A metabolism